Pentose phosphate pathway in Streptococcus mitis 13 39
Subsystem of AGORA2 Streptococcus mitis 13 39, a genome-scale metabolic model of Streptococcus mitis 13 39, version 2.01. It holds 15 reactions and 19 genes.

1. beta-D-Glucose-6-phosphateNADP+ 1-oxoreductase, EC 1.1.1.49
   beta-D-glucose 6-phosphate + Nicotinamide adenine dinucleotide phosphate <-> 6-phospho-D-glucono-1,5-lactone + proton + Nicotinamide adenine dinucleotide phosphate - reduced  (cytosol)
   Genes: 1239793.3.137_46.peg

2. 6-Phosphogluconolactonase, EC 3.1.1.31
   6-phospho-D-glucono-1,5-lactone + Water -> 6-Phospho-D-gluconate + proton  (cytosol)
   Genes: 1239793.3.522_32.peg or 1239793.3.523_32.peg

3. Phosphogluconate Dehydrogenase, EC 1.1.1.351, 1.1.1.44
   6-Phospho-D-gluconate + Nicotinamide adenine dinucleotide phosphate -> Carbon dioxide + Nicotinamide adenine dinucleotide phosphate - reduced + D-ribulose 5-phosphate(2-)  (cytosol)
   Genes: 1239793.3.1863_18.peg

4. Ribose-5-Phosphate Isomerase, EC 5.3.1.6
   alpha-D-Ribose 5-phosphate <-> D-ribulose 5-phosphate(2-)  (cytosol)
   Genes: 1239793.3.35_39.peg

5. glucose 6-phosphate dehydrogenase
   D-Glucose 6-phosphate + Nicotinamide adenine dinucleotide phosphate -> 6-phospho-D-glucono-1,5-lactone + proton + Nicotinamide adenine dinucleotide phosphate - reduced  (cytosol)
   Genes: 1239793.3.137_46.peg

6. ATP:Sedoheptulose 1-Phosphotransferase, EC 2.7.1.3
   Sedoheptulose + ATP <-> Sedoheptulose 1-phosphate + ADP + proton  (cytosol)
   Genes: D065_RS17050

7. Phosphopentomutase, EC 5.4.2.-, 5.4.2.2, 5.4.2.7
   alpha-D-Ribose 1-phosphate <-> alpha-D-Ribose 5-phosphate  (cytosol)
   Genes: WP_004259464.1 or D065_RS12840

8. Phosphoribosylpyrophosphate Synthetase, EC 2.7.6.1
   ATP + alpha-D-Ribose 5-phosphate <-> AMP + proton + 5-Phospho-alpha-D-ribose 1-diphosphate  (cytosol)
   Genes: D065_RS14220 or KK076_RS00160 or D065_RS21490

9. Transketolase, EC 2.2.1.1
   alpha-D-Ribose 5-phosphate + D-xylulose 5-phosphate(2-) <-> Glyceraldehyde 3-phosphate + Sedoheptulose 7-phosphate  (cytosol)
   Genes: 1239793.3.1589_42.peg

10. 2-Deoxy-D-ribose-5-phosphate acetaldehyde-lyase, EC 4.1.2.4
   2-deoxy-D-ribose 5-phosphate(2-) <-> Acetaldehyde + Glyceraldehyde 3-phosphate  (cytosol)
   Genes: D065_RS17030

11. Transketolase, EC 2.2.1.1
   D-Erythrose 4-phosphate + D-xylulose 5-phosphate(2-) <-> D-Fructose 6-phosphate + Glyceraldehyde 3-phosphate  (cytosol)
   Genes: 1239793.3.1589_42.peg

12. ATPSedoheptulose 7-phosphate 1-phosphotransferase, EC 2.7.1.11
   ATP + Sedoheptulose 7-phosphate -> ADP + proton + Sedoheptulose 1,7-bisphosphate  (cytosol)
   Genes: D065_RS13030

13. Sedoheptulose 1,7-bisphosphate D-glyceraldehyde-3-phosphate-lyase, EC 4.1.2.13
   Sedoheptulose 1,7-bisphosphate <-> Dihydroxyacetone phosphate + D-Erythrose 4-phosphate  (cytosol)
   Genes: D065_RS19060

14. D-Ribulokinase, EC 2.7.1.47
   ATP + D-ribulose -> ADP + proton + D-ribulose 5-phosphate(2-)  (cytosol)
   Genes: WP_004261639.1 or WP_004261650.1 or D065_RS17270 or D065_RS17305

15. 2-Deoxy-D-Ribose 1-Phosphate 1, 5-Phosphomutase Ec:5.4.2.7
   2-Deoxy-D-ribose 1-phosphate <-> 2-deoxy-D-ribose 5-phosphate(2-)  (cytosol)
   Genes: D065_RS12840 or WP_004259464.1